A KEGG organism pathway
Organism: Sinorhizobium meliloti BL225C (Prokaryotes > Bacteria > Alphaproteobacteria > Sinorhizobium)
The steps and any description are KEGG's general ones. This genome's genes are matched to them by orthology.
Only part of this genome's gene assignments is listed here.

[Reaction sequence 1 (genes listed for only part of it)]
1) D-Fructose 6-phosphate <=> D-Mannose 6-phosphate. D-Mannose 6-phosphate <=> D-Fructose 6-phosphate (R00772, EC 5.3.1.8). Catalysed by mannose-6-phosphate isomerase: SinmeB_2809.
2) D-Mannose 6-phosphate <=> D-Mannose 1-phosphate (R01818, EC 5.4.2.8). Catalysed by phosphomannomutase / phosphoglucomutase: SinmeB_3994.
3) D-Mannose 1-phosphate => GDP-mannose. Reaction R00885.

[Further reactions]
- D-Fructose => D-Fructose 6-phosphate. ATP + D-Fructose <=> ADP + D-Fructose 6-phosphate (R00760, EC 2.7.1.4). Catalysed by fructokinase: SinmeB_0117.
- D-Fructose 1,6-bisphosphate => D-Fructose 6-phosphate. D-Fructose 1,6-bisphosphate + H2O <=> D-Fructose 6-phosphate + Orthophosphate (R00762, EC 3.1.3.11). Catalysed by fructose-1,6-bisphosphatase I: SinmeB_4467.
- D-Fructose 6-phosphate <=> D-Fructose 1,6-bisphosphate. Diphosphate + D-Fructose 6-phosphate <=> Orthophosphate + D-Fructose 1,6-bisphosphate (R00764, EC 2.7.1.90). Catalysed by diphosphate-dependent phosphofructokinase: SinmeB_2014.
- D-Fructose 1,6-bisphosphate <=> D-Glyceraldehyde 3-phosphate. D-Fructose 1,6-bisphosphate <=> Glycerone phosphate + D-Glyceraldehyde 3-phosphate (R01068, EC 4.1.2.13). Catalysed by fructose-bisphosphate aldolase, class I: SinmeB_2598; fructose-bisphosphate aldolase, class II: SinmeB_3805, SinmeB_4470.
- D-Glyceraldehyde 3-phosphate <=> Glycerone phosphate (R01015, EC 5.3.1.1). Catalysed by triosephosphate isomerase (TIM): SinmeB_1068.
- D-Fructose 1-phosphate <=> Glycerone phosphate + D-Glyceraldehyde (R02568, EC 4.1.2.13). Catalysed by fructose-bisphosphate aldolase, class I: SinmeB_2598; fructose-bisphosphate aldolase, class II: SinmeB_3805, SinmeB_4470.
- D-Mannose => D-Mannose 6-phosphate. Protein N(pi)-phospho-L-histidine + D-Mannose <=> Protein histidine + D-Mannose 6-phosphate (R02630, EC 2.7.1.191). Catalysed by mannose PTS system EIIA component: SinmeB_3147.
- L-Rhamnose <=> L-Rhamnulose (R02437, EC 5.3.1.14). Catalysed by L-rhamnose isomerase / sugar isomerase: SinmeB_0232.
- L-Rhamnofuranose => L-Rhamnono-1,4-lactone. L-Rhamnofuranose + NAD+ <=> L-Rhamnono-1,4-lactone + NADH + H+ (R03942, EC 1.1.1.173). Catalysed by L-rhamnose 1-dehydrogenase: SinmeB_6525.
- D-Sorbitol <=> D-Fructose. D-Sorbitol + NAD+ <=> D-Fructose + NADH + H+ (R00875, EC 1.1.1.14, 1.1.1.-). Catalysed by L-iditol 2-dehydrogenase: SinmeB_1245, SinmeB_3527; galactitol 2-dehydrogenase / sorbitol dehydrogenase: SinmeB_2397.
- alpha-D-Glucose <=> D-Fructose (R00878, EC 5.3.1.5). Catalysed by xylose isomerase: SinmeB_2723.
- L-Fuculose 1-phosphate => (S)-Lactaldehyde + Glycerone phosphate. L-Fuculose 1-phosphate <=> Glycerone phosphate + (S)-Lactaldehyde (R02262, EC 4.1.2.17). Catalysed by L-fuculose-phosphate aldolase: SinmeB_2057, SinmeB_4196.
- D-Allose => D-Allose 6-phosphate. ATP + D-Allose <=> ADP + D-Allose 6-phosphate (R03576, EC 2.7.1.55). Catalysed by allose kinase: SinmeB_2970.
- D-Allose 6-phosphate <=> D-Allulose 6-phosphate (R09030, EC 5.3.1.6). Catalysed by ribose 5-phosphate isomerase B: SinmeB_4303.
- L-Rhamnose => L-Rhamnono-1,4-lactone. L-Rhamnose + NADP+ <=> L-Rhamnono-1,4-lactone + NADPH + H+ (R10788, EC 1.1.1.377, 1.1.1.378). Catalysed by L-rhamnose 1-dehydrogenase: SinmeB_6525.
- L-Rhamnose => L-Rhamnono-1,4-lactone. L-Rhamnose + NAD+ <=> L-Rhamnono-1,4-lactone + NADH + H+ (R10995, EC 1.1.1.378). Catalysed by L-rhamnose 1-dehydrogenase: SinmeB_6525.

The pathway described above: Fructose and mannose metabolism - Sinorhizobium meliloti BL225C
KEGG pathway smq00051
Class: Metabolism > Carbohydrate metabolism
